Path2Models BMID000000141143: Pentose phosphate pathway
Organism: Salmonella typhimurium (strain LT2 / SGSC1412 / ATCC 700720)
33 reactions and 69 genes.
The model assigns no subsystems; reactions are grouped by the KEGG pathway of their KEGG reaction, so a group may be only a fragment of its pathway. Arrows are two-way because the pipeline did not curate directions.

1. D-fructose-1,6-bisphosphate D-glyceraldehyde-3-phosphate-lyase (glycerone-phosphate-forming) (MNXR2184_i), EC 4.1.2.13
   D-fructofuranose 1,6-bisphosphate(4-) <=> D-glyceraldehyde 3-phosphate + glycerone phosphate  (intracellular)
   Genes: fbaB [STM2141] or fba [STM3068] or MetaCyc_GH9O_692_MONOMER or MetaCyc_GH9O_880_MONOMER or MetaCyc_GH9O_3619_MONOMER or MetaCyc_GH9O_3816_MONOMER or MetaCyc_GH9O_4688_MONOMER or MetaCyc_GH9O_4971_MONOMER or MetaCyc_GH9O_5042_MONOMER

2. 2-dehydro-3-deoxy-D-gluconate-6-phosphate D-glyceraldehyde-3-phosphate-lyase (MNXR1488_i), EC 4.1.2.-, 4.1.2.14
   pyruvate + D-glyceraldehyde 3-phosphate <=> 2-dehydro-3-deoxy-6-phosphonato-D-gluconate(3-)  (intracellular)
   Genes: eda [STM1884] or MetaCyc_GH9O_1283_MONOMER

3. ATP:2-dehydro-3-deoxy-D-gluconate 6-phosphotransferase (MNXR1485_i), EC 2.7.1.45
   H(+) + 2-dehydro-3-deoxy-6-phosphonato-D-gluconate(3-) + ADP <=> ATP + 2-dehydro-3-deoxy-D-gluconate  (intracellular)
   Genes: kdgK [STM3612] or MetaCyc_GH9O_4476_MONOMER

4. 6-Phospho-D-gluconate hydro-lyase(2-dehydro-3-deoxy-6-phospho-D-gluconate-forming) (MNXR1874_i), EC 4.2.1.12
   H2O + 2-dehydro-3-deoxy-6-phosphonato-D-gluconate(3-) <=> 6-phosphonatooxy-D-gluconate  (intracellular)
   Genes: edd [STM1885] or MetaCyc_GH9O_1282_MONOMER

5. 6-phospho-D-gluconate:NADP+ 2-oxidoreductase (decarboxylating) (MNXR2793_i), EC 1.1.1.-, 1.1.1.44
   CO(2) + D-ribulose 5-phosphate(2-) + NADPH <=> 6-phosphonatooxy-D-gluconate + NADP(+)  (intracellular)
   Genes: gnd [STM2081] or MetaCyc_GH9O_949_MONOMER

6. 6-Phospho-D-glucono-1,5-lactone lactonohydrolase (MNXR4190_i), EC 3.1.1.31
   H2O + 6-O-phosphono-D-glucono-1,5-lactone <=> H(+) + 6-phosphonatooxy-D-gluconate  (intracellular)
   Genes: ybhE [STM0785] or MetaCyc_GH9O_2732_MONOMER

7. ATP:D-Gluconate 6-phosphotransferase (MNXR2794_i), EC 2.7.1.12
   H(+) + 6-phosphonatooxy-D-gluconate + ADP <=> ATP + D-gluconate  (intracellular)
   Genes: gntK [STM3542] or idnK [STM4485] or MetaCyc_GH9O_4387_MONOMER or MetaCyc_GH9O_5632_MONOMER

8. D-gluconate:NADP+ 2-oxidoreductase (MNXR6884_i), EC 1.1.1.215
   H(+) + 2-dehydro-D-gluconate + NADPH <=> D-gluconate + NADP(+)  (intracellular)
   Genes: yiaE [STM3646] or MetaCyc_GH9O_4520_MONOMER

9. D-Gluconate:(acceptor) 2-oxidoreductase (MNXR59281_i), EC 1.1.99.3
   H(+) + D-gluconate + FAD <=> H(+) + FADH2 + 2-dehydro-D-gluconate  (intracellular)
   Genes: yiaE [STM3646]

10. D-Glucono-1,5-lactone lactonohydrolase (MNXR5689_i), EC 3.1.1.17
   H2O + D-glucono-1,5-lactone <=> H(+) + D-gluconate  (intracellular)

11. D-glucose-6-phosphate:NADP+ 1-oxidoreductase (MNXR2456_i), EC 1.1.1.49
   H(+) + 6-O-phosphono-D-glucono-1,5-lactone + NADPH <=> NADP(+) + beta-D-glucose 6-phosphate(2-)  (intracellular)
   Genes: zwf [STM1886] or MetaCyc_GH9O_1280_MONOMER

12. alpha-D-Glucose 6-phosphate ketol-isomerase (MNXR6501_i), EC 5.1.3.15, 5.3.1.9
   alpha-D-glucose 6-phosphate(2-) <=> beta-D-glucose 6-phosphate(2-)  (intracellular)
   Genes: STM2757 or pgi [STM4221] or yeaD [STM1289]

13. beta-D-Glucose:NADP+ 1-oxoreductase (MNXR6068_i), EC 1.1.1.119, 1.1.1.47
   H(+) + D-glucono-1,5-lactone + NADPH <=> beta-D-glucose + NADP(+)  (intracellular)
   Genes: MetaCyc_GH9O_207_MONOMER

14. 2-deoxy-D-ribose-5-phosphate acetaldehyde-lyase (D-glyceraldehyde-3-phosphate-forming) (MNXR1794_i), EC 4.1.2.4
   D-glyceraldehyde 3-phosphate + acetaldehyde <=> 2-deoxy-D-ribofuranose 5-phosphate(2-)  (intracellular)
   Genes: deoC [STM4567] or MetaCyc_GH9O_5736_MONOMER

15. R02750 (MNXR34453_i), EC 2.7.1.15
   H(+) + 2-deoxy-D-ribofuranose 5-phosphate(2-) + ADP <=> ATP + Deoxyribose  (intracellular)
   Genes: STM3793 or rbsK [STM3885]

16. 2-deoxy-D-ribose 1-phosphate 1,5-phosphomutase (MNXR4396_i), EC 5.4.2.7
   2-deoxy-alpha-D-ribose 1-phosphate(2-) <=> 2-deoxy-D-ribofuranose 5-phosphate(2-)  (intracellular)
   Genes: deoB [STM4569] or MetaCyc_GH9O_5738_MONOMER

17. Sedoheptulose-7-phosphate:D-glyceraldehyde-3-phosphate glycolaldehyde transferase (MNXR56324_i), EC 2.2.1.1
   sedoheptulose 7-phosphate(2-) + D-glyceraldehyde 3-phosphate <=> D-xylulose 5-phosphate(2-) + D-ribose 5-phosphate  (intracellular)
   Genes: STM2340 or STM2341 or tktB [STM2474] or tktA [STM3076] or MetaCyc_GH9O_476_MONOMER or MetaCyc_GH9O_3825_MONOMER

18. ATP:D-ribose-5-phosphate diphosphotransferase (MNXR55861_i), EC 2.7.6.1
   H(+) + AMP + 5-phosphoribosyl diphosphate <=> ATP + D-ribose 5-phosphate  (intracellular)
   Genes: prsA [STM1780] or MetaCyc_GH9O_1444_MONOMER

19. D-Ribose 1,5-phosphomutase (MNXR55844_i), EC 5.4.2.2, 5.4.2.7
   alpha-D-ribose 1-phosphate(2-) <=> D-ribose 5-phosphate  (intracellular)
   Genes: deoB [STM4569] or pgm [STM0698] or MetaCyc_GH9O_5738_MONOMER

20. ATP:D-ribose 5-phosphotransferase (MNXR57089_i), EC 2.7.1.15
   H(+) + ADP + D-ribose 5-phosphate <=> ATP + beta-D-ribose  (intracellular)
   Genes: STM3793 or rbsK [STM3885]

21. D-ribose-5-phosphate aldose-ketose-isomerase (MNXR55894_i), EC 5.3.1.20, 5.3.1.6
   D-ribulose 5-phosphate(2-) <=> D-ribose 5-phosphate  (intracellular)
   Genes: rpiA [STM3063] or MetaCyc_GH9O_3808_MONOMER

22. D-Ribulose-5-phosphate 3-epimerase (MNXR4653_i), EC 5.1.3.1
   D-xylulose 5-phosphate(2-) <=> D-ribulose 5-phosphate(2-)  (intracellular)
   Genes: rpe [STM3483] or STM4080 or MetaCyc_GH9O_4323_MONOMER

23. D-arabino-hex-3-ulose-6-phosphate formaldehyde-lyase (D-ribulose-5-phosphate-forming) (MNXR5933_i), EC 4.1.2.-, 4.1.2.43
   D-ribulose 5-phosphate(2-) + formaldehyde <=> D-arabino-hex-3-ulose 6-phosphate(2-)  (intracellular)
   Genes: STM2755

24. D-arabino-hex-3-ulose-6-phosphate isomerase (MNXR36673_i), EC 5.3.1.27
   beta-D-fructofuranose 6-phosphate(2-) <=> D-arabino-hex-3-ulose 6-phosphate(2-)  (intracellular)
   Genes: STM2756

25. D-Fructose 6-phosphate:D-glyceraldehyde-3-phosphate glycolaldehyde transferase (MNXR35646_i), EC 2.2.1.1
   D-xylulose 5-phosphate(2-) + D-erythrose 4-phosphate(2-) <=> D-glyceraldehyde 3-phosphate + beta-D-fructofuranose 6-phosphate(2-)  (intracellular)
   Genes: STM2340 or STM2341 or tktB [STM2474] or tktA [STM3076] or MetaCyc_GH9O_476_MONOMER or MetaCyc_GH9O_3825_MONOMER

26. sedoheptulose-7-phosphate:D-glyceraldehyde-3-phosphate glyceronetransferase (MNXR35645_i), EC 2.2.1.2
   D-erythrose 4-phosphate(2-) + beta-D-fructofuranose 6-phosphate(2-) <=> sedoheptulose 7-phosphate(2-) + D-glyceraldehyde 3-phosphate  (intracellular)
   Genes: talB [STM0007] or talA [STM2473] or MetaCyc_GH9O_7_MONOMER or MetaCyc_GH9O_477_MONOMER

27. ATP:D-fructose-6-phosphate 1-phosphotransferase (MNXR39694_i), EC 2.7.1.11
   H(+) + D-fructofuranose 1,6-bisphosphate(4-) + ADP <=> ATP + beta-D-fructofuranose 6-phosphate(2-)  (intracellular)
   Genes: pfkB [STM1326] or STM3254 or pfkA [STM4062] or glpX [STM4085] or fbp [STM4415] or MetaCyc_GH9O_2011_MONOMER or MetaCyc_GH9O_5024_MONOMER

28. D-Fructose-1,6-bisphosphate 1-phosphohydrolase (MNXR39683_i), EC 3.1.3.11
   H2O + D-fructofuranose 1,6-bisphosphate(4-) <=> beta-D-fructofuranose 6-phosphate(2-) + phosphate  (intracellular)
   Genes: glpX [STM4085] or fbp [STM4415] or pfkB [STM1326] or STM3254 or pfkA [STM4062] or MetaCyc_GH9O_5050_MONOMER or MetaCyc_GH9O_5545_MONOMER

29. alpha-D-Glucose 6-phosphate ketol-isomerase (MNXR35757_i), EC 5.3.1.9
   beta-D-fructofuranose 6-phosphate(2-) <=> alpha-D-glucose 6-phosphate(2-)  (intracellular)
   Genes: STM2757 or pgi [STM4221] or MetaCyc_GH9O_5189_MONOMER

30. ADP:D-fructose-6-phosphate 1-phosphotransferase (MNXR39702_i), EC 2.7.1.146
   H(+) + AMP + D-fructofuranose 1,6-bisphosphate(4-) <=> ADP + beta-D-fructofuranose 6-phosphate(2-)  (intracellular)
   Genes: pfkB [STM1326] or STM3254 or pfkA [STM4062] or glpX [STM4085] or fbp [STM4415]

31. D-glucose:ubiquinone oxidoreductase (MNXR36337_i), EC 1.1.5.2
   D-glucono-1,5-lactone + Ubiquinol <=> D-glucopyranose + Ubiquinone  (intracellular)
   Genes: gcd [STM0169]

32. D-glucose:acceptor 1-oxidoreductase (MNXR56635_i), EC 1.1.99.10, 1.1.99.35
   AH2 + D-glucono-1,5-lactone <=> D-glucopyranose + an oxidized electron acceptor  (intracellular)
   Genes: gcd [STM0169] or MetaCyc_GH9O_207_MONOMER

33. ATP:(R)-glycerate 2-phosphotransferase (MNXR2757_i), EC 2.7.1.165, 2.7.1.31
   H(+) + 2-phospho-D-glycerate + ADP <=> D-glycerate + ATP  (intracellular)
   Genes: MetaCyc_GH9O_4043_MONOMER